iYL1228 strain model KP9723: Transport, Outer Membrane
Organism: Klebsiella pneumoniae strain KP9723
28 reactions and 14 genes.

- 1,3-Propanediol [extracellular space] <=> 1,3-Propanediol [periplasm]. 1,3-propanediol transporter via diffusion (extracellular to periplasm), no gene assigned.
- 1,4-alpha-D-glucan [extracellular space] => 1,4-alpha-D-glucan [periplasm]. 1,4-alpha-D-glucan transport via diffusion (extracellular to periplasm) irreversible (EC 2.4.1.161), encoded by lamB.
- Adenosine [extracellular space] <=> Adenosine [periplasm]. Adenosine transport via diffusion (extracellular to periplasm), encoded by tsx.
- Deoxyadenosine [extracellular space] <=> Deoxyadenosine [periplasm]. Deoxyadenosine transport via diffusion (extracellular to periplasm), encoded by tsx.
- Deoxycytidine [extracellular space] <=> Deoxycytidine [periplasm]. Deoxycytidine transport via diffusion (extracellular to periplasm), encoded by tsx.
- Dodecanoate (n-C12:0) [extracellular space] => Dodecanoate (n-C12:0) [periplasm]. Fatty acid (dodecanoate) transport via facilitated irreversible diffusion (extracellular to periplasm), encoded by fadL.
- Deoxyuridine [extracellular space] <=> Deoxyuridine [periplasm]. Deoxyuridine transport via diffusion (extracellular to periplasm), encoded by tsx.
- Ferric 2,3-dihydroxybenzoylserine [extracellular space] + H+ [periplasm] => Ferric 2,3-dihydroxybenzoylserine [periplasm] + H+ [cytosol]. Ferric 2,3-dihydroxybenzoylserine transport via ton system (extracellular), encoded by (exbB and cirA and tonB and exbD) or (exbB and tonB and ybiL and exbD).
- Fe(III)hydroxamate [extracellular space] + H+ [periplasm] => Fe(III)hydroxamate [periplasm] + H+ [cytosol]. Fe(III)hydroxamine transport via ton system (extracellular), encoded by exbB and tonB and exbD and fhuA.
- Ferrichrome [extracellular space] + H+ [periplasm] => Ferrichrome [periplasm] + H+ [cytosol]. Ferrichrome transport via ton system (extracellular), encoded by exbB and tonB and exbD and fhuA.
- Fe-enterobactin [extracellular space] + H+ [periplasm] => Fe-enterobactin [periplasm] + H+ [cytosol]. Fe-enterobactin transport via ton system (extracellular), encoded by exbB and fepA and tonB and exbD.
- Generic ferrioxamine-Fe-III [extracellular space] + H+ [periplasm] => Generic ferrioxamine-Fe-III [periplasm] + H+ [cytosol]. Ferroxamine transport via ton system (extracellular), encoded by exbB and tonB and exbD and fhuA.
- D-Glucose [extracellular space] => D-Glucose [periplasm]. Glucose transport via diffusion (extracellular to periplasm), encoded by lamB.
- Guanine [extracellular space] <=> Guanine [periplasm]. Guanine transport via diffusion (extracellular to periplasm), encoded by tsx.
- H2O [extracellular space] <=> H2O [periplasm]. H2O transport via diffusion (extracellular to periplasm), encoded by ompA or ompC or KPN_02430 or ompN.
- Hexadecanoate (n-C16:0) [extracellular space] => Hexadecanoate (n-C16:0) [periplasm]. Hexadecanoate transport via facilitated irreversible diffusion (extracellular to periplasm), encoded by fadL.
- Hexadecenoate (n-C16:1) [extracellular space] => Hexadecenoate (n-C16:1) [periplasm]. Hexadecenoate transport via facilitated irreversible diffusion (extracellular to periplasm), encoded by fadL.
- Inosine [extracellular space] <=> Inosine [periplasm]. Inosine transport via diffusion (extracellular to periplasm), encoded by tsx.
- Maltohexaose [extracellular space] => Maltohexaose [periplasm]. Maltohexaose transport via diffusion (extracellular to periplasm) irreversible, encoded by lamB.
- Maltopentaose [extracellular space] => Maltopentaose [periplasm]. MaltopentaoseMaltotriose transport via diffusion (extracellular to periplasm) irreversible, encoded by lamB.
- Maltotriose C18H32O16 [extracellular space] => Maltotriose C18H32O16 [periplasm]. Maltotriose transport via diffusion (extracellular to periplasm) irreversible, encoded by lamB.
- Maltotetraose [extracellular space] => Maltotetraose [periplasm]. MaltotetraoseMaltotriose transport via diffusion (extracellular to periplasm) irreversible, encoded by lamB.
- Maltose C12H22O11 [extracellular space] => Maltose C12H22O11 [periplasm]. MaltoseMaltotriose transport via diffusion (extracellular to periplasm) irreversible, encoded by lamB.
- Octadecanoate (n-C18:0) [extracellular space] => Octadecanoate (n-C18:0) [periplasm]. Octadecanoate transport via facilitated irreversible diffusion (extracellular to periplasm), encoded by fadL.
- Octadecenoate (n-C18:1) [extracellular space] => Octadecenoate (n-C18:1) [periplasm]. Octadecenoate (n-C18:1) transport via facilitated irreversible diffusion (extracellular to periplasm), encoded by fadL.
- Tetradecanoate (n-C14:0) [extracellular space] => Tetradecanoate (n-C14:0) [periplasm]. Tetradecanoate transport via facilitated irreversible diffusion (extracellular to periplasm), encoded by fadL.
- Tetradecenoate (n-C14:1) [extracellular space] => Tetradecenoate (n-C14:1) [periplasm]. Tetradecenoate transport via facilitated irreversible diffusion (extracellular to periplasm), encoded by fadL.
- Uridine [extracellular space] <=> Uridine [periplasm]. Uridine transport via diffusion (extracellular to periplasm), encoded by tsx.